TBepi4208_SEED_model (celawson87/reverseEcology): Peptidoglycan biosynthesis
Organism: an organism or community that the file does not name
4 reactions and 2 genes.
The model file names no subsystems; reactions are grouped by the subsystem or pathway that their identifiers have in BiGG, VMH, KEGG or MetaCyc, so a group may be only a fragment of its pathway.

1. UDPMurAc(oyl-L-Ala-D-gamma-Glu-L-Lys-D-Ala-D-Ala):undecaprenyl-, EC 2.7.8.13
   UDP-N-acetylmuramoyl-L-alanyl-D-glutamyl-6-carboxy-L-lysyl-D-alanyl- D-alanine + Undecaprenylphosphate <-> Undecaprenyl-diphospho-N-acetylmuramoyl-L-alanyl-D-glutamyl-meso-2-6-diaminopimeloyl-D-alanyl-D-alanine + UMP  (cytosol_0)
   Genes: TBepi4208_CDS_571

2. UDPMurAc(oyl-L-Ala-D-gamma-Glu-L-Lys-D-Ala-D-Ala):undecaprenyl-, EC 2.7.8.13
   UDPMurAc(oyl-L-Ala-D-gamma-Glu-L-Lys-D-Ala-D-Ala) + Undecaprenylphosphate <-> UMP + MurAc(oyl-L-Ala-D-gamma-Glu-L-Lys-D-Ala-D-Ala)-diphospho- undecaprenol  (cytosol_0)
   Genes: TBepi4208_CDS_571

3. UDP-N-acetylglucosamine-N-acetylmuramyl-(pentapeptide)pyrophosphoryl-undecaprenol N-acetylglucosamine transferase, EC 2.4.1.227
   MurAc(oyl-L-Ala-D-gamma-Glu-L-Lys-D-Ala-D-Ala)-diphospho- undecaprenol + UDP-N-acetylglucosamine <-> UDP + Undecaprenyl-diphospho-N-acetylmuramoyl-(N-acetylglucosamine)-L-alanyl-gamma-D-glutamyl-L-lysyl-D-alanyl-D-alanine  (cytosol_0)
   Genes: TBepi4208_CDS_568

4. UDP-N-acetylglucosamine-N-acetylmuramyl-(pentapeptide)pyrophosphoryl-undecaprenol N-acetylglucosamine transferase, EC 2.4.1.227
   Undecaprenyl-diphospho-N-acetylmuramoyl-L-alanyl-D-glutamyl-meso-2-6-diaminopimeloyl-D-alanyl-D-alanine + UDP-N-acetylglucosamine <-> UDP + Undecaprenyl-diphospho-N-acetylmuramoyl--N-acetylglucosamine-L-ala-D-glu-meso-2-6-diaminopimeloyl-D-ala-D-ala  (cytosol_0)
   Genes: TBepi4208_CDS_568

Genes: TBepi4208_CDS_568, TBepi4208_CDS_571